# Fatty acid metabolism - Bombyx mandarina (wild silkworm)
KEGG pathway bman01212
Organism: Bombyx mandarina (wild silkworm) (Eukaryotes > Animals > Insects > Lepidoptera)
The steps and any description are KEGG's general ones. This genome's genes are matched to them by orthology.
Class: Pathway map

[Fatty acid biosynthesis, elongation (module M00083, complete in this genome)]
Step 1: Acetyl-[acyl-carrier protein] + Malonyl-[acyl-carrier protein] => Acetoacetyl-[acp]. Acetyl-[acyl-carrier protein] + Malonyl-[acyl-carrier protein] <=> Acetoacetyl-[acp] + CO2 + Acyl-carrier protein (R04355, EC 2.3.1.179, 2.3.1.85). Catalysed by fatty acid synthase, animal type: 114240500, 114242082, 114242083, 114242139, FASN1 (114243311), 114247718, 114247719, 114248778, 114248779, 114251936, FASN3 (114252855); 3-oxoacyl-[acyl-carrier-protein] synthase II: 114251030.
Step 2: Acetoacetyl-[acp] => (3R)-3-Hydroxybutanoyl-[acyl-carrier protein]. (3R)-3-Hydroxybutanoyl-[acyl-carrier protein] + NADP+ <=> Acetoacetyl-[acp] + NADPH + H+ (R04533, EC 2.3.1.85). Catalysed by fatty acid synthase, animal type: 114240500, 114242082, 114242083, 114242139, FASN1, 114247718, 114247719, 114248778, 114248779, 114251936, FASN3.
Step 3: (3R)-3-Hydroxybutanoyl-[acyl-carrier protein] => But-2-enoyl-[acyl-carrier protein]. (3R)-3-Hydroxybutanoyl-[acyl-carrier protein] <=> But-2-enoyl-[acyl-carrier protein] + H2O (R04428, EC 2.3.1.85, 4.2.1.-). Catalysed by fatty acid synthase, animal type: 114240500, 114242082, 114242083, 114242139, FASN1, 114247718, 114247719, 114248778, 114248779, 114251936, FASN3; 3-hydroxyacyl-thioester dehydratase, animal type: 114241826.
Step 4: But-2-enoyl-[acyl-carrier protein] => Butyryl-[acp]. Butyryl-[acp] + NADP+ <=> But-2-enoyl-[acyl-carrier protein] + NADPH + H+ (R04430, EC 2.3.1.85, 1.3.1.-). Catalysed by fatty acid synthase, animal type: 114240500, 114242082, 114242083, 114242139, FASN1, 114247718, 114247719, 114248778, 114248779, 114251936, FASN3; mitochondrial enoyl-[acyl-carrier protein] reductase / trans-2-enoyl-CoA reductase: 114251845.
Step 5: Butyryl-[acp] + Malonyl-[acyl-carrier protein] => 3-Oxohexanoyl-[acp]. Butyryl-[acp] + Malonyl-[acyl-carrier protein] <=> 3-Oxohexanoyl-[acp] + CO2 + Acyl-carrier protein (R04952, EC 2.3.1.179, 2.3.1.85). Catalysed by fatty acid synthase, animal type: 114240500, 114242082, 114242083, 114242139, FASN1, 114247718, 114247719, 114248778, 114248779, 114251936, FASN3; 3-oxoacyl-[acyl-carrier-protein] synthase II: 114251030.
Step 6: 3-Oxohexanoyl-[acp] => (3R)-3-Hydroxyhexanoyl-[acyl-carrier protein]. (3R)-3-Hydroxyhexanoyl-[acyl-carrier protein] + NADP+ <=> 3-Oxohexanoyl-[acp] + NADPH + H+ (R04953, EC 2.3.1.85). Catalysed by fatty acid synthase, animal type: 114240500, 114242082, 114242083, 114242139, FASN1, 114247718, 114247719, 114248778, 114248779, 114251936, FASN3.
Step 7: (3R)-3-Hydroxyhexanoyl-[acyl-carrier protein] => trans-Hex-2-enoyl-[acp]. (3R)-3-Hydroxyhexanoyl-[acyl-carrier protein] <=> trans-Hex-2-enoyl-[acp] + H2O (R04954, EC 2.3.1.85, 4.2.1.-). Catalysed by fatty acid synthase, animal type: 114240500, 114242082, 114242083, 114242139, FASN1, 114247718, 114247719, 114248778, 114248779, 114251936, FASN3; 3-hydroxyacyl-thioester dehydratase, animal type: 114241826.
Step 8: trans-Hex-2-enoyl-[acp] => Hexanoyl-[acp]. Hexanoyl-[acp] + NADP+ <=> trans-Hex-2-enoyl-[acp] + NADPH + H+ (R04956, EC 2.3.1.85, 1.3.1.-). Catalysed by fatty acid synthase, animal type: 114240500, 114242082, 114242083, 114242139, FASN1, 114247718, 114247719, 114248778, 114248779, 114251936, FASN3; mitochondrial enoyl-[acyl-carrier protein] reductase / trans-2-enoyl-CoA reductase: 114251845.
Step 9: Hexanoyl-[acp] + Malonyl-[acyl-carrier protein] => 3-Oxooctanoyl-[acp]. Hexanoyl-[acp] + Malonyl-[acyl-carrier protein] <=> 3-Oxooctanoyl-[acp] + CO2 + Acyl-carrier protein (R04957, EC 2.3.1.179, 2.3.1.85). Catalysed by fatty acid synthase, animal type: 114240500, 114242082, 114242083, 114242139, FASN1, 114247718, 114247719, 114248778, 114248779, 114251936, FASN3; 3-oxoacyl-[acyl-carrier-protein] synthase II: 114251030.
Step 10: 3-Oxooctanoyl-[acp] => (3R)-3-Hydroxyoctanoyl-[acyl-carrier protein]. (3R)-3-Hydroxyoctanoyl-[acyl-carrier protein] + NADP+ <=> 3-Oxooctanoyl-[acp] + NADPH + H+ (R04536, EC 2.3.1.85). Catalysed by fatty acid synthase, animal type: 114240500, 114242082, 114242083, 114242139, FASN1, 114247718, 114247719, 114248778, 114248779, 114251936, FASN3.
Step 11: (3R)-3-Hydroxyoctanoyl-[acyl-carrier protein] => trans-Oct-2-enoyl-[acp]. (3R)-3-Hydroxyoctanoyl-[acyl-carrier protein] <=> trans-Oct-2-enoyl-[acp] + H2O (R04537, EC 2.3.1.85, 4.2.1.-). Catalysed by fatty acid synthase, animal type: 114240500, 114242082, 114242083, 114242139, FASN1, 114247718, 114247719, 114248778, 114248779, 114251936, FASN3; 3-hydroxyacyl-thioester dehydratase, animal type: 114241826.
Step 12: trans-Oct-2-enoyl-[acp] => Octanoyl-[acp]. Octanoyl-[acp] + NADP+ <=> trans-Oct-2-enoyl-[acp] + NADPH + H+ (R04959, EC 2.3.1.85, 1.3.1.-). Catalysed by fatty acid synthase, animal type: 114240500, 114242082, 114242083, 114242139, FASN1, 114247718, 114247719, 114248778, 114248779, 114251936, FASN3; mitochondrial enoyl-[acyl-carrier protein] reductase / trans-2-enoyl-CoA reductase: 114251845.
Step 13: Octanoyl-[acp] + Malonyl-[acyl-carrier protein] => 3-Oxodecanoyl-[acp]. Octanoyl-[acp] + Malonyl-[acyl-carrier protein] <=> 3-Oxodecanoyl-[acp] + CO2 + Acyl-carrier protein (R04960, EC 2.3.1.179, 2.3.1.85). Catalysed by fatty acid synthase, animal type: 114240500, 114242082, 114242083, 114242139, FASN1, 114247718, 114247719, 114248778, 114248779, 114251936, FASN3; 3-oxoacyl-[acyl-carrier-protein] synthase II: 114251030.
Step 14: 3-Oxodecanoyl-[acp] => (3R)-3-Hydroxydecanoyl-[acyl-carrier protein]. (3R)-3-Hydroxydecanoyl-[acyl-carrier protein] + NADP+ <=> 3-Oxodecanoyl-[acp] + NADPH (R04534, EC 2.3.1.85). Catalysed by fatty acid synthase, animal type: 114240500, 114242082, 114242083, 114242139, FASN1, 114247718, 114247719, 114248778, 114248779, 114251936, FASN3.
Step 15: (3R)-3-Hydroxydecanoyl-[acyl-carrier protein] => trans-Dec-2-enoyl-[acp]. (3R)-3-Hydroxydecanoyl-[acyl-carrier protein] <=> trans-Dec-2-enoyl-[acp] + H2O (R04535, EC 2.3.1.85, 4.2.1.-). Catalysed by fatty acid synthase, animal type: 114240500, 114242082, 114242083, 114242139, FASN1, 114247718, 114247719, 114248778, 114248779, 114251936, FASN3; 3-hydroxyacyl-thioester dehydratase, animal type: 114241826.
Step 16: trans-Dec-2-enoyl-[acp] => Decanoyl-[acp]. Decanoyl-[acp] + NADP+ <=> trans-Dec-2-enoyl-[acp] + NADPH + H+ (R04962, EC 2.3.1.85, 1.3.1.-). Catalysed by fatty acid synthase, animal type: 114240500, 114242082, 114242083, 114242139, FASN1, 114247718, 114247719, 114248778, 114248779, 114251936, FASN3; mitochondrial enoyl-[acyl-carrier protein] reductase / trans-2-enoyl-CoA reductase: 114251845.
Step 17: Decanoyl-[acp] + Malonyl-[acyl-carrier protein] => 3-Oxododecanoyl-[acp]. Decanoyl-[acp] + Malonyl-[acyl-carrier protein] <=> 3-Oxododecanoyl-[acp] + CO2 + Acyl-carrier protein (R04963, EC 2.3.1.179, 2.3.1.85). Catalysed by fatty acid synthase, animal type: 114240500, 114242082, 114242083, 114242139, FASN1, 114247718, 114247719, 114248778, 114248779, 114251936, FASN3; 3-oxoacyl-[acyl-carrier-protein] synthase II: 114251030.
Step 18: 3-Oxododecanoyl-[acp] => (3R)-3-Hydroxydodecanoyl-[acyl-carrier protein]. (3R)-3-Hydroxydodecanoyl-[acyl-carrier protein] + NADP+ <=> 3-Oxododecanoyl-[acp] + NADPH + H+ (R04964, EC 2.3.1.85). Catalysed by fatty acid synthase, animal type: 114240500, 114242082, 114242083, 114242139, FASN1, 114247718, 114247719, 114248778, 114248779, 114251936, FASN3.
Step 19: (3R)-3-Hydroxydodecanoyl-[acyl-carrier protein] => trans-Dodec-2-enoyl-[acp]. (3R)-3-Hydroxydodecanoyl-[acyl-carrier protein] <=> trans-Dodec-2-enoyl-[acp] + H2O (R04965, EC 2.3.1.85, 4.2.1.-). Catalysed by fatty acid synthase, animal type: 114240500, 114242082, 114242083, 114242139, FASN1, 114247718, 114247719, 114248778, 114248779, 114251936, FASN3; 3-hydroxyacyl-thioester dehydratase, animal type: 114241826.
Step 20: trans-Dodec-2-enoyl-[acp] => Dodecanoyl-[acyl-carrier protein]. Dodecanoyl-[acyl-carrier protein] + NADP+ <=> trans-Dodec-2-enoyl-[acp] + NADPH + H+ (R04725, EC 2.3.1.85, 1.3.1.-). Catalysed by fatty acid synthase, animal type: 114240500, 114242082, 114242083, 114242139, FASN1, 114247718, 114247719, 114248778, 114248779, 114251936, FASN3; mitochondrial enoyl-[acyl-carrier protein] reductase / trans-2-enoyl-CoA reductase: 114251845.
Step 21: Dodecanoyl-[acyl-carrier protein] + Malonyl-[acyl-carrier protein] => 3-Oxotetradecanoyl-[acp]. Dodecanoyl-[acyl-carrier protein] + Malonyl-[acyl-carrier protein] <=> 3-Oxotetradecanoyl-[acp] + CO2 + Acyl-carrier protein (R04726, EC 2.3.1.179, 2.3.1.85). Catalysed by fatty acid synthase, animal type: 114240500, 114242082, 114242083, 114242139, FASN1, 114247718, 114247719, 114248778, 114248779, 114251936, FASN3; 3-oxoacyl-[acyl-carrier-protein] synthase II: 114251030.
Step 22: 3-Oxotetradecanoyl-[acp] => (3R)-3-Hydroxytetradecanoyl-[acyl-carrier protein]. (3R)-3-Hydroxytetradecanoyl-[acyl-carrier protein] + NADP+ <=> 3-Oxotetradecanoyl-[acp] + NADPH + H+ (R04566, EC 2.3.1.85). Catalysed by fatty acid synthase, animal type: 114240500, 114242082, 114242083, 114242139, FASN1, 114247718, 114247719, 114248778, 114248779, 114251936, FASN3.
Step 23: (3R)-3-Hydroxytetradecanoyl-[acyl-carrier protein] => trans-Tetradec-2-enoyl-[acp]. (3R)-3-Hydroxytetradecanoyl-[acyl-carrier protein] <=> trans-Tetradec-2-enoyl-[acp] + H2O (R04568, EC 2.3.1.85, 4.2.1.-). Catalysed by fatty acid synthase, animal type: 114240500, 114242082, 114242083, 114242139, FASN1, 114247718, 114247719, 114248778, 114248779, 114251936, FASN3; 3-hydroxyacyl-thioester dehydratase, animal type: 114241826.
Step 24: trans-Tetradec-2-enoyl-[acp] => Tetradecanoyl-[acp]. Tetradecanoyl-[acp] + NADP+ <=> trans-Tetradec-2-enoyl-[acp] + NADPH + H+ (R04967, EC 2.3.1.85, 1.3.1.-). Catalysed by fatty acid synthase, animal type: 114240500, 114242082, 114242083, 114242139, FASN1, 114247718, 114247719, 114248778, 114248779, 114251936, FASN3; mitochondrial enoyl-[acyl-carrier protein] reductase / trans-2-enoyl-CoA reductase: 114251845.
Step 25: Tetradecanoyl-[acp] + Malonyl-[acyl-carrier protein] => 3-Oxohexadecanoyl-[acp]. Tetradecanoyl-[acp] + Malonyl-[acyl-carrier protein] <=> 3-Oxohexadecanoyl-[acp] + CO2 + Acyl-carrier protein (R04968, EC 2.3.1.179, 2.3.1.85). Catalysed by fatty acid synthase, animal type: 114240500, 114242082, 114242083, 114242139, FASN1, 114247718, 114247719, 114248778, 114248779, 114251936, FASN3; 3-oxoacyl-[acyl-carrier-protein] synthase II: 114251030.
Step 26: 3-Oxohexadecanoyl-[acp] => (3R)-3-Hydroxypalmitoyl-[acyl-carrier protein]. (3R)-3-Hydroxypalmitoyl-[acyl-carrier protein] + NADP+ <=> 3-Oxohexadecanoyl-[acp] + NADPH + H+ (R04543, EC 2.3.1.85). Catalysed by fatty acid synthase, animal type: 114240500, 114242082, 114242083, 114242139, FASN1, 114247718, 114247719, 114248778, 114248779, 114251936, FASN3.
Step 27: (3R)-3-Hydroxypalmitoyl-[acyl-carrier protein] => trans-Hexadec-2-enoyl-[acp]. (3R)-3-Hydroxypalmitoyl-[acyl-carrier protein] <=> trans-Hexadec-2-enoyl-[acp] + H2O (R04544, EC 2.3.1.85, 4.2.1.-). Catalysed by fatty acid synthase, animal type: 114240500, 114242082, 114242083, 114242139, FASN1, 114247718, 114247719, 114248778, 114248779, 114251936, FASN3; 3-hydroxyacyl-thioester dehydratase, animal type: 114241826.
Step 28: trans-Hexadec-2-enoyl-[acp] => Hexadecanoyl-[acp]. Hexadecanoyl-[acp] + NADP+ <=> trans-Hexadec-2-enoyl-[acp] + NADPH + H+ (R04970, EC 2.3.1.85, 1.3.1.-). Catalysed by fatty acid synthase, animal type: 114240500, 114242082, 114242083, 114242139, FASN1, 114247718, 114247719, 114248778, 114248779, 114251936, FASN3; mitochondrial enoyl-[acyl-carrier protein] reductase / trans-2-enoyl-CoA reductase: 114251845.

[beta-Oxidation (module M00087, complete in this genome)]
Step 1: Palmitoyl-CoA => trans-Hexadec-2-enoyl-CoA. Palmitoyl-CoA + FAD <=> trans-Hexadec-2-enoyl-CoA + FADH2 (R01279, EC 1.3.3.6, 1.3.8.7, 1.3.8.9). Catalysed by acyl-CoA oxidase: 114243999, 114244005, 114244011, 114244030, 114244056, 114244408, Acox3 (114251409); acyl-CoA dehydrogenase: Mcad (114246897); very long chain acyl-CoA dehydrogenase: Acadvl (114241040).
Step 2: trans-Hexadec-2-enoyl-CoA <=> (S)-3-Hydroxyhexadecanoyl-CoA. (S)-3-Hydroxyhexadecanoyl-CoA <=> trans-Hexadec-2-enoyl-CoA + H2O (R04738, EC 4.2.1.17). Catalysed by enoyl-CoA hydratase: Echs1 (114241323); enoyl-CoA hydratase / long-chain 3-hydroxyacyl-CoA dehydrogenase: Mtpalpha (114248364).
Step 3: (S)-3-Hydroxyhexadecanoyl-CoA <=> 3-Oxopalmitoyl-CoA. (S)-3-Hydroxyhexadecanoyl-CoA + NAD+ <=> 3-Oxopalmitoyl-CoA + NADH + H+ (R04737, EC 1.1.1.211, 1.1.1.35). Catalysed by 3-hydroxyacyl-CoA dehydrogenase: 114250158, 3HCD (114251439); enoyl-CoA hydratase / long-chain 3-hydroxyacyl-CoA dehydrogenase: Mtpalpha.
Step 4: 3-Oxopalmitoyl-CoA <=> Tetradecanoyl-CoA + Acetyl-CoA. Tetradecanoyl-CoA + Acetyl-CoA <=> CoA + 3-Oxopalmitoyl-CoA (R03991, EC 2.3.1.16). Catalysed by acetyl-CoA acyltransferase 2: 114244590, 114244618, yip2 (114244619); acetyl-CoA acyltransferase: Mtpbeta (114247892).
Step 5: Tetradecanoyl-CoA => trans-Tetradec-2-enoyl-CoA. Tetradecanoyl-CoA + FAD <=> trans-Tetradec-2-enoyl-CoA + FADH2 (R03990, EC 1.3.3.6, 1.3.8.7, 1.3.8.9). Catalysed by acyl-CoA oxidase: 114243999, 114244005, 114244011, 114244030, 114244056, 114244408, Acox3; acyl-CoA dehydrogenase: Mcad; very long chain acyl-CoA dehydrogenase: Acadvl.
Step 6: trans-Tetradec-2-enoyl-CoA <=> (S)-3-Hydroxytetradecanoyl-CoA. (S)-3-Hydroxytetradecanoyl-CoA <=> trans-Tetradec-2-enoyl-CoA + H2O (R04740, EC 4.2.1.17). Catalysed by enoyl-CoA hydratase: Echs1; enoyl-CoA hydratase / long-chain 3-hydroxyacyl-CoA dehydrogenase: Mtpalpha.
Step 7: (S)-3-Hydroxytetradecanoyl-CoA <=> 3-Oxotetradecanoyl-CoA. (S)-3-Hydroxytetradecanoyl-CoA + NAD+ <=> 3-Oxotetradecanoyl-CoA + NADH (R04739, EC 1.1.1.211, 1.1.1.35). Catalysed by 3-hydroxyacyl-CoA dehydrogenase: 114250158, 3HCD; enoyl-CoA hydratase / long-chain 3-hydroxyacyl-CoA dehydrogenase: Mtpalpha.
Step 8: 3-Oxotetradecanoyl-CoA <=> Lauroyl-CoA + Acetyl-CoA. Lauroyl-CoA + Acetyl-CoA <=> CoA + 3-Oxotetradecanoyl-CoA (R03858, EC 2.3.1.16). Catalysed by acetyl-CoA acyltransferase 2: 114244590, 114244618, yip2; acetyl-CoA acyltransferase: Mtpbeta.
Step 9: Lauroyl-CoA => 2-trans-Dodecenoyl-CoA. Lauroyl-CoA + FAD <=> 2-trans-Dodecenoyl-CoA + FADH2 (R03857, EC 1.3.3.6, 1.3.8.7). Catalysed by acyl-CoA oxidase: 114243999, 114244005, 114244011, 114244030, 114244056, 114244408, Acox3; acyl-CoA dehydrogenase: Mcad.
Step 10: 2-trans-Dodecenoyl-CoA <=> (S)-3-Hydroxydodecanoyl-CoA. (S)-3-Hydroxydodecanoyl-CoA <=> 2-trans-Dodecenoyl-CoA + H2O (R04170, EC 4.2.1.17). Catalysed by enoyl-CoA hydratase: Echs1; enoyl-CoA hydratase / long-chain 3-hydroxyacyl-CoA dehydrogenase: Mtpalpha.
Step 11: (S)-3-Hydroxydodecanoyl-CoA <=> 3-Oxododecanoyl-CoA. (S)-3-Hydroxydodecanoyl-CoA + NAD+ <=> 3-Oxododecanoyl-CoA + NADH + H+ (R04741, EC 1.1.1.211, 1.1.1.35). Catalysed by 3-hydroxyacyl-CoA dehydrogenase: 114250158, 3HCD; enoyl-CoA hydratase / long-chain 3-hydroxyacyl-CoA dehydrogenase: Mtpalpha.
Step 12: 3-Oxododecanoyl-CoA <=> Decanoyl-CoA + Acetyl-CoA. Decanoyl-CoA + Acetyl-CoA <=> CoA + 3-Oxododecanoyl-CoA (R04742, EC 2.3.1.16). Catalysed by acetyl-CoA acyltransferase 2: 114244590, 114244618, yip2; acetyl-CoA acyltransferase: Mtpbeta.
Step 13: Decanoyl-CoA => trans-Dec-2-enoyl-CoA. Decanoyl-CoA + FAD <=> trans-Dec-2-enoyl-CoA + FADH2 (R04754, EC 1.3.3.6, 1.3.8.7). Catalysed by acyl-CoA oxidase: 114243999, 114244005, 114244011, 114244030, 114244056, 114244408, Acox3; acyl-CoA dehydrogenase: Mcad.
Step 14: trans-Dec-2-enoyl-CoA <=> (S)-Hydroxydecanoyl-CoA. (S)-Hydroxydecanoyl-CoA <=> trans-Dec-2-enoyl-CoA + H2O (R04744, EC 4.2.1.17). Catalysed by enoyl-CoA hydratase: Echs1; enoyl-CoA hydratase / long-chain 3-hydroxyacyl-CoA dehydrogenase: Mtpalpha.
Step 15: (S)-Hydroxydecanoyl-CoA <=> 3-Oxodecanoyl-CoA. (S)-Hydroxydecanoyl-CoA + NAD+ <=> 3-Oxodecanoyl-CoA + NADH + H+ (R04743, EC 1.1.1.211, 1.1.1.35). Catalysed by 3-hydroxyacyl-CoA dehydrogenase: 114250158, 3HCD; enoyl-CoA hydratase / long-chain 3-hydroxyacyl-CoA dehydrogenase: Mtpalpha.
Step 16: 3-Oxodecanoyl-CoA <=> Octanoyl-CoA + Acetyl-CoA. Octanoyl-CoA + Acetyl-CoA <=> CoA + 3-Oxodecanoyl-CoA (R03778, EC 2.3.1.16). Catalysed by acetyl-CoA acyltransferase 2: 114244590, 114244618, yip2; acetyl-CoA acyltransferase: Mtpbeta.
Step 17: Octanoyl-CoA => trans-Oct-2-enoyl-CoA. Octanoyl-CoA + FAD <=> trans-Oct-2-enoyl-CoA + FADH2 (R03777, EC 1.3.3.6, 1.3.8.7). Catalysed by acyl-CoA oxidase: 114243999, 114244005, 114244011, 114244030, 114244056, 114244408, Acox3; acyl-CoA dehydrogenase: Mcad.
Step 18: trans-Oct-2-enoyl-CoA <=> (S)-3-Hydroxyoctanoyl-CoA. (S)-3-Hydroxyoctanoyl-CoA <=> trans-Oct-2-enoyl-CoA + H2O (R04746, EC 4.2.1.17). Catalysed by enoyl-CoA hydratase: Echs1; enoyl-CoA hydratase / long-chain 3-hydroxyacyl-CoA dehydrogenase: Mtpalpha.
Step 19: (S)-3-Hydroxyoctanoyl-CoA <=> 3-Oxooctanoyl-CoA. (S)-3-Hydroxyoctanoyl-CoA + NAD+ <=> 3-Oxooctanoyl-CoA + NADH + H+ (R04745, EC 1.1.1.211, 1.1.1.35). Catalysed by 3-hydroxyacyl-CoA dehydrogenase: 114250158, 3HCD; enoyl-CoA hydratase / long-chain 3-hydroxyacyl-CoA dehydrogenase: Mtpalpha.
Step 20: 3-Oxooctanoyl-CoA <=> Hexanoyl-CoA + Acetyl-CoA. Hexanoyl-CoA + Acetyl-CoA <=> CoA + 3-Oxooctanoyl-CoA (R04747, EC 2.3.1.16). Catalysed by acetyl-CoA acyltransferase 2: 114244590, 114244618, yip2; acetyl-CoA acyltransferase: Mtpbeta.
Step 21: Hexanoyl-CoA => trans-Hex-2-enoyl-CoA. Hexanoyl-CoA + FAD <=> trans-Hex-2-enoyl-CoA + FADH2 (R04751, EC 1.3.3.6, 1.3.8.1, 1.3.8.7). Catalysed by acyl-CoA oxidase: 114243999, 114244005, 114244011, 114244030, 114244056, 114244408, Acox3; butyryl-CoA dehydrogenase: Arc42 (114247767); acyl-CoA dehydrogenase: Mcad.
Step 22: trans-Hex-2-enoyl-CoA <=> (S)-Hydroxyhexanoyl-CoA. (S)-Hydroxyhexanoyl-CoA <=> trans-Hex-2-enoyl-CoA + H2O (R04749, EC 4.2.1.17). Catalysed by enoyl-CoA hydratase: Echs1; enoyl-CoA hydratase / long-chain 3-hydroxyacyl-CoA dehydrogenase: Mtpalpha.
Step 23: (S)-Hydroxyhexanoyl-CoA <=> 3-Oxohexanoyl-CoA. (S)-Hydroxyhexanoyl-CoA + NAD+ <=> 3-Oxohexanoyl-CoA + NADH + H+ (R04748, EC 1.1.1.211, 1.1.1.35). Catalysed by 3-hydroxyacyl-CoA dehydrogenase: 114250158, 3HCD; enoyl-CoA hydratase / long-chain 3-hydroxyacyl-CoA dehydrogenase: Mtpalpha.
Step 24: 3-Oxohexanoyl-CoA <=> Butanoyl-CoA + Acetyl-CoA. Acetyl-CoA + Butanoyl-CoA <=> CoA + 3-Oxohexanoyl-CoA (R01177, EC 2.3.1.16, 2.3.1.9). Catalysed by acetyl-CoA C-acetyltransferase: Acat1 (114247649); acetyl-CoA acyltransferase 2: 114244590, 114244618, yip2; acetyl-CoA acyltransferase: Mtpbeta.
Step 25: Butanoyl-CoA <=> Crotonoyl-CoA. Butanoyl-CoA + FAD <=> FADH2 + Crotonoyl-CoA (R01175, EC 1.3.3.6, 1.3.8.1, 1.3.8.7). Catalysed by acyl-CoA oxidase: 114243999, 114244005, 114244011, 114244030, 114244056, 114244408, Acox3; butyryl-CoA dehydrogenase: Arc42; acyl-CoA dehydrogenase: Mcad.
Step 26: Crotonoyl-CoA <=> (S)-3-Hydroxybutanoyl-CoA. (S)-3-Hydroxybutanoyl-CoA <=> Crotonoyl-CoA + H2O (R03026, EC 4.2.1.17). Catalysed by enoyl-CoA hydratase: Echs1; enoyl-CoA hydratase / long-chain 3-hydroxyacyl-CoA dehydrogenase: Mtpalpha.
Step 27: (S)-3-Hydroxybutanoyl-CoA <=> Acetoacetyl-CoA. (S)-3-Hydroxybutanoyl-CoA + NAD+ <=> Acetoacetyl-CoA + NADH + H+ (R01975, EC 1.1.1.35). Catalysed by 3-hydroxyacyl-CoA dehydrogenase: 114250158, 3HCD.
Step 28: Acetoacetyl-CoA <=> Acetyl-CoA. 2 Acetyl-CoA <=> CoA + Acetoacetyl-CoA (R00238, EC 2.3.1.16, 2.3.1.9). Catalysed by acetyl-CoA C-acetyltransferase: Acat1; acetyl-CoA acyltransferase 2: 114244590, 114244618, yip2; acetyl-CoA acyltransferase: Mtpbeta.

[Fatty acid elongation in mitochondria (module M00085, complete in this genome)]
Step 1: Acyl-CoA + Acetyl-CoA => 3-Oxoacyl-CoA. Acyl-CoA + Acetyl-CoA <=> CoA + 3-Oxoacyl-CoA (R00391, EC 2.3.1.16). Catalysed by acetyl-CoA acyltransferase 2: 114244590, 114244618, yip2; acetyl-CoA acyltransferase: Mtpbeta.
Step 2: 3-Oxoacyl-CoA => (3S)-3-Hydroxyacyl-CoA. (3S)-3-Hydroxyacyl-CoA + NAD+ <=> 3-Oxoacyl-CoA + NADH + H+ (R01778, EC 1.1.1.211, 1.1.1.35). Catalysed by 3-hydroxyacyl-CoA dehydrogenase: 114250158, 3HCD; enoyl-CoA hydratase / long-chain 3-hydroxyacyl-CoA dehydrogenase: Mtpalpha.
Step 3: (3S)-3-Hydroxyacyl-CoA => trans-2,3-Dehydroacyl-CoA. (3S)-3-Hydroxyacyl-CoA <=> trans-2,3-Dehydroacyl-CoA + H2O (R02685, EC 4.2.1.17). Catalysed by enoyl-CoA hydratase: Echs1; enoyl-CoA hydratase / long-chain 3-hydroxyacyl-CoA dehydrogenase: Mtpalpha.
Step 4: trans-2,3-Dehydroacyl-CoA => Acyl-CoA. Acyl-CoA + NADP+ <=> trans-2,3-Dehydroacyl-CoA + NADPH + H+ (R07162, EC 1.3.1.38). Catalysed by mitochondrial enoyl-[acyl-carrier protein] reductase / trans-2-enoyl-CoA reductase: 114251845.
Step 5: From the substrate of step 1: Butanoyl-CoA + Acetyl-CoA <=> 3-Oxohexanoyl-CoA. Reaction R01177 (Acat1, 114244590, 114244618, yip2, Mtpbeta), as in step 24 of module M00087.
Step 6: 3-Oxohexanoyl-CoA <=> (S)-Hydroxyhexanoyl-CoA. Reaction R04748 (114250158, 3HCD, Mtpalpha), as in step 23 of module M00087.
Step 7: (S)-Hydroxyhexanoyl-CoA <=> trans-Hex-2-enoyl-CoA. Reaction R04749 (Echs1, Mtpalpha), as in step 22 of module M00087.
Step 8: trans-Hex-2-enoyl-CoA => Hexanoyl-CoA. trans-Hex-2-enoyl-CoA + NADPH + H+ <=> Hexanoyl-CoA + NADP+ (R06985, EC 1.3.1.38). Catalysed by mitochondrial enoyl-[acyl-carrier protein] reductase / trans-2-enoyl-CoA reductase: 114251845.
Step 9: Hexanoyl-CoA + Acetyl-CoA <=> 3-Oxooctanoyl-CoA. Reaction R04747 (114244590, 114244618, yip2, Mtpbeta), as in step 20 of module M00087.
Step 10: 3-Oxooctanoyl-CoA <=> (S)-3-Hydroxyoctanoyl-CoA. Reaction R04745 (114250158, 3HCD, Mtpalpha), as in step 19 of module M00087.
Step 11: (S)-3-Hydroxyoctanoyl-CoA <=> trans-Oct-2-enoyl-CoA. Reaction R04746 (Echs1, Mtpalpha), as in step 18 of module M00087.
Step 12: trans-Oct-2-enoyl-CoA => Octanoyl-CoA. Octanoyl-CoA + NADP+ <=> trans-Oct-2-enoyl-CoA + NADPH + H+ (R03776, EC 1.3.1.38). Catalysed by mitochondrial enoyl-[acyl-carrier protein] reductase / trans-2-enoyl-CoA reductase: 114251845.
Step 13: Octanoyl-CoA + Acetyl-CoA <=> 3-Oxodecanoyl-CoA. Reaction R03778 (114244590, 114244618, yip2, Mtpbeta), as in step 16 of module M00087.
Step 14: 3-Oxodecanoyl-CoA <=> (S)-Hydroxydecanoyl-CoA. Reaction R04743 (114250158, 3HCD, Mtpalpha), as in step 15 of module M00087.
Step 15: (S)-Hydroxydecanoyl-CoA <=> trans-Dec-2-enoyl-CoA. Reaction R04744 (Echs1, Mtpalpha), as in step 14 of module M00087.
Step 16: trans-Dec-2-enoyl-CoA => Decanoyl-CoA. Decanoyl-CoA + NADP+ <=> trans-Dec-2-enoyl-CoA + NADPH + H+ (R04753, EC 1.3.1.38). Catalysed by mitochondrial enoyl-[acyl-carrier protein] reductase / trans-2-enoyl-CoA reductase: 114251845.
Step 17: Decanoyl-CoA + Acetyl-CoA <=> 3-Oxododecanoyl-CoA. Reaction R04742 (114244590, 114244618, yip2, Mtpbeta), as in step 12 of module M00087.
Step 18: 3-Oxododecanoyl-CoA <=> (S)-3-Hydroxydodecanoyl-CoA. Reaction R04741 (114250158, 3HCD, Mtpalpha), as in step 11 of module M00087.
Step 19: (S)-3-Hydroxydodecanoyl-CoA <=> 2-trans-Dodecenoyl-CoA. Reaction R04170 (Echs1, Mtpalpha), as in step 10 of module M00087.
Step 20: 2-trans-Dodecenoyl-CoA => Lauroyl-CoA. Lauroyl-CoA + NADP+ <=> 2-trans-Dodecenoyl-CoA + NADPH + H+ (R03856, EC 1.3.1.38). Catalysed by mitochondrial enoyl-[acyl-carrier protein] reductase / trans-2-enoyl-CoA reductase: 114251845.
Step 21: Lauroyl-CoA + Acetyl-CoA <=> 3-Oxotetradecanoyl-CoA. Reaction R03858 (114244590, 114244618, yip2, Mtpbeta), as in step 8 of module M00087.
Step 22: 3-Oxotetradecanoyl-CoA <=> (S)-3-Hydroxytetradecanoyl-CoA. Reaction R04739 (114250158, 3HCD, Mtpalpha), as in step 7 of module M00087.
Step 23: (S)-3-Hydroxytetradecanoyl-CoA <=> trans-Tetradec-2-enoyl-CoA. Reaction R04740 (Echs1, Mtpalpha), as in step 6 of module M00087.
Step 24: trans-Tetradec-2-enoyl-CoA => Tetradecanoyl-CoA. Tetradecanoyl-CoA + NADP+ <=> trans-Tetradec-2-enoyl-CoA + NADPH + H+ (R03989, EC 1.3.1.38). Catalysed by mitochondrial enoyl-[acyl-carrier protein] reductase / trans-2-enoyl-CoA reductase: 114251845.
Step 25: Tetradecanoyl-CoA + Acetyl-CoA <=> 3-Oxopalmitoyl-CoA. Reaction R03991 (114244590, 114244618, yip2, Mtpbeta), as in step 4 of module M00087.
Step 26: 3-Oxopalmitoyl-CoA <=> (S)-3-Hydroxyhexadecanoyl-CoA. Reaction R04737 (114250158, 3HCD, Mtpalpha), as in step 3 of module M00087.
Step 27: (S)-3-Hydroxyhexadecanoyl-CoA <=> trans-Hexadec-2-enoyl-CoA. Reaction R04738 (Echs1, Mtpalpha), as in step 2 of module M00087.
Step 28: trans-Hexadec-2-enoyl-CoA => Palmitoyl-CoA. Palmitoyl-CoA + NADP+ <=> trans-Hexadec-2-enoyl-CoA + NADPH + H+ (R01278, EC 1.3.1.38). Catalysed by mitochondrial enoyl-[acyl-carrier protein] reductase / trans-2-enoyl-CoA reductase: 114251845.

[beta-Oxidation, peroxisome, VLCFA (module M00861, complete in this genome)]
Step 1: (6Z,9Z,12Z,15Z,18Z,21Z)-Tetracosahexaenoyl-CoA => (2E,6Z,9Z,12Z,15Z,18Z,21Z)-Tetracosaheptaenoyl-CoA. (6Z,9Z,12Z,15Z,18Z,21Z)-Tetracosahexaenoyl-CoA + Oxygen <=> (2E,6Z,9Z,12Z,15Z,18Z,21Z)-Tetracosaheptaenoyl-CoA + Hydrogen peroxide (R07934, EC 1.3.3.6). Catalysed by acyl-CoA oxidase: 114243999, 114244005, 114244011, 114244030, 114244056, 114244408, Acox3.
Step 2: (2E,6Z,9Z,12Z,15Z,18Z,21Z)-Tetracosaheptaenoyl-CoA => (3R,6Z,9Z,12Z,15Z,18Z,21Z)-3-Hydroxytetracosahexaenoyl-CoA. (3R,6Z,9Z,12Z,15Z,18Z,21Z)-3-Hydroxytetracosahexaenoyl-CoA <=> (2E,6Z,9Z,12Z,15Z,18Z,21Z)-Tetracosaheptaenoyl-CoA + H2O (R07935, EC 4.2.1.119). Catalysed by (3R)-3-hydroxyacyl-CoA dehydrogenase / 3a,7a,12a-trihydroxy-5b-cholest-24-enoyl-CoA hydratase / enoyl-CoA hydratase 2: 114242087.
Step 3: (3R,6Z,9Z,12Z,15Z,18Z,21Z)-3-Hydroxytetracosahexaenoyl-CoA => (6Z,9Z,12Z,15Z,18Z,21Z)-3-Oxotetracosahexaenoyl-CoA. (3R,6Z,9Z,12Z,15Z,18Z,21Z)-3-Hydroxytetracosahexaenoyl-CoA + NAD+ <=> (6Z,9Z,12Z,15Z,18Z,21Z)-3-Oxotetracosahexaenoyl-CoA + NADH + H+ (R07936, EC 1.1.1.-). Catalysed by (3R)-3-hydroxyacyl-CoA dehydrogenase / 3a,7a,12a-trihydroxy-5b-cholest-24-enoyl-CoA hydratase / enoyl-CoA hydratase 2: 114242087.
Step 4: (6Z,9Z,12Z,15Z,18Z,21Z)-3-Oxotetracosahexaenoyl-CoA => (4Z,7Z,10Z,13Z,16Z,19Z)-Docosahexaenoyl-CoA. (4Z,7Z,10Z,13Z,16Z,19Z)-Docosahexaenoyl-CoA + Acetyl-CoA <=> CoA + (6Z,9Z,12Z,15Z,18Z,21Z)-3-Oxotetracosahexaenoyl-CoA (R07937, EC 2.3.1.176). Catalysed by sterol carrier protein 2: ScpX (114242327).
Step 5: New starting compound: (6Z,9Z,12Z,15Z,18Z)-Tetracosapentaenoyl-CoA => (2E,6Z,9Z,12Z,15Z,18Z)-Tetracosahexaenoyl-CoA. (6Z,9Z,12Z,15Z,18Z)-Tetracosapentaenoyl-CoA + Oxygen <=> (2E,6Z,9Z,12Z,15Z,18Z)-Tetracosahexaenoyl-CoA + Hydrogen peroxide (R07950, EC 1.3.3.6). Catalysed by acyl-CoA oxidase: 114243999, 114244005, 114244011, 114244030, 114244056, 114244408, Acox3.
Step 6: (2E,6Z,9Z,12Z,15Z,18Z)-Tetracosahexaenoyl-CoA => (3R,6Z,9Z,12Z,15Z,18Z)-3-Hydroxytetracosapentaenoyl-CoA. (3R,6Z,9Z,12Z,15Z,18Z)-3-Hydroxytetracosapentaenoyl-CoA <=> (2E,6Z,9Z,12Z,15Z,18Z)-Tetracosahexaenoyl-CoA + H2O (R07951, EC 4.2.1.119). Catalysed by (3R)-3-hydroxyacyl-CoA dehydrogenase / 3a,7a,12a-trihydroxy-5b-cholest-24-enoyl-CoA hydratase / enoyl-CoA hydratase 2: 114242087.
Step 7: (3R,6Z,9Z,12Z,15Z,18Z)-3-Hydroxytetracosapentaenoyl-CoA => (6Z,9Z,12Z,15Z,18Z)-3-Oxotetracosapentaenoyl-CoA. (3R,6Z,9Z,12Z,15Z,18Z)-3-Hydroxytetracosapentaenoyl-CoA + NAD+ <=> (6Z,9Z,12Z,15Z,18Z)-3-Oxotetracosapentaenoyl-CoA + NADH + H+ (R07952, EC 1.1.1.-). Catalysed by (3R)-3-hydroxyacyl-CoA dehydrogenase / 3a,7a,12a-trihydroxy-5b-cholest-24-enoyl-CoA hydratase / enoyl-CoA hydratase 2: 114242087.
Step 8: (6Z,9Z,12Z,15Z,18Z)-3-Oxotetracosapentaenoyl-CoA => (4Z,7Z,10Z,13Z,16Z)-Docosapentaenoyl-CoA. (4Z,7Z,10Z,13Z,16Z)-Docosapentaenoyl-CoA + Acetyl-CoA <=> CoA + (6Z,9Z,12Z,15Z,18Z)-3-Oxotetracosapentaenoyl-CoA (R07953, EC 2.3.1.176). Catalysed by sterol carrier protein 2: ScpX.

[Fatty acid biosynthesis, initiation (module M00082, complete in this genome)]
Step 1: Acetyl-CoA => Malonyl-CoA. ATP + Acetyl-CoA + HCO3- <=> ADP + Orthophosphate + Malonyl-CoA (R00742, EC 6.4.1.2). Catalysed by acetyl-CoA carboxylase / biotin carboxylase 1: ACC (114246534).
Step 2: Malonyl-CoA => Malonyl-[acyl-carrier protein]. Malonyl-CoA + Acyl-carrier protein <=> CoA + Malonyl-[acyl-carrier protein] (R01626, EC 2.3.1.39, 2.3.1.85). Catalysed by [acyl-carrier-protein] S-malonyltransferase: beg (114241046); fatty acid synthase, animal type: 114240500, 114242082, 114242083, 114242139, FASN1, 114247718, 114247719, 114248778, 114248779, 114251936, FASN3.
Step 3: From the substrate of step 1: Acetyl-CoA => Acetyl-[acyl-carrier protein]. Acetyl-CoA + Acyl-carrier protein <=> CoA + Acetyl-[acyl-carrier protein] (R01624, EC 2.3.1.85). Catalysed by fatty acid synthase, animal type: 114240500, 114242082, 114242083, 114242139, FASN1, 114247718, 114247719, 114248778, 114248779, 114251936, FASN3.
Step 4: Acetyl-[acyl-carrier protein] + Malonyl-[acyl-carrier protein] => Acetoacetyl-[acp]. Reaction R04355 (114240500, 114242082, 114242083, 114242139, FASN1, 114247718, 114247719, 114248778, 114248779, 114251936, FASN3, 114251030), as in step 1 of module M00083.

[Further reactions]
Hexadecanoic acid => Palmitoyl-CoA. ATP + Hexadecanoic acid + CoA <=> AMP + Palmitoyl-CoA + Diphosphate (R01280, EC 6.2.1.3). Catalysed by long-chain-fatty-acid---CoA ligase: Acsl (114247115), 114250692; long-chain-fatty-acid---CoA ligase: 114248151.
Hexadecanoyl-[acp] => Hexadecanoic acid. Hexadecanoyl-[acp] + H2O <=> Acyl-carrier protein + Hexadecanoic acid (R01706, EC 2.3.1.85). Catalysed by fatty acid synthase, animal type: 114240500, 114242082, 114242083, 114242139, FASN1, 114247718, 114247719, 114248778, 114248779, 114251936, FASN3.
Hexadecanoyl-[acp] => 3-Oxostearoyl-[acp]. Hexadecanoyl-[acp] + Malonyl-[acyl-carrier protein] <=> 3-Oxostearoyl-[acp] + Acyl-carrier protein + CO2 (R07762, EC 2.3.1.179, 2.3.1.199). Catalysed by 3-oxoacyl-[acyl-carrier-protein] synthase II: 114251030; elongation of very long chain fatty acids protein 6: Baldspot (114243614).
Palmitoyl-CoA => Hexadecanoic acid. Palmitoyl-CoA + H2O <=> CoA + Hexadecanoic acid (R01274, EC 3.1.2.22). Catalysed by palmitoyl-protein thioesterase: Ppt2 (114249127), Ppt1 (114249282).
Palmitoyl-CoA => 3-Oxostearoyl-CoA. Malonyl-CoA + Palmitoyl-CoA <=> 3-Oxostearoyl-CoA + CoA + CO2 (R07758, EC 2.3.1.199). Catalysed by elongation of very long chain fatty acids protein 6: Baldspot.
3-Hydroxyoctadecanoyl-CoA => (2E)-Octadecenoyl-CoA. 3-Hydroxyoctadecanoyl-CoA <=> (2E)-Octadecenoyl-CoA + H2O (R07760, EC 4.2.1.134). Catalysed by very-long-chain (3R)-3-hydroxyacyl-CoA dehydratase: Hacd2 (114239773), Hacd1 (114249382).
Links Stearoyl-CoA and Oleoyl-CoA. Stearoyl-CoA + 2 Ferrocytochrome b5 + Oxygen + 2 H+ <=> Oleoyl-CoA + 2 Ferricytochrome b5 + 2 H2O (R02222, EC 1.14.19.1). Catalysed by stearoyl-CoA desaturase (Delta-9 desaturase): 114239975, 114239976, 114239977, 114240273, 114243912, 114244693, 114244694, BmorPDSN (114244695), 114244719, Desat3 (114244745), 114246154, 114246155, 114246156, 114246183, BmorLPTQ (114248008), 114249900, DESAT4 (114252156), 114253601, 114253602, 114253603, 114253604.
L-Palmitoylcarnitine => Palmitoyl-CoA. Palmitoyl-CoA + L-Carnitine <=> CoA + L-Palmitoylcarnitine (R01923, EC 2.3.1.21). Catalysed by carnitine O-palmitoyltransferase 1, liver isoform: whd (114245113); carnitine O-palmitoyltransferase 2: CPT2 (114245920).

[Other genes on the map]
114240073: elongation of very long chain fatty acids protein 4-like [K10249; EC 2.3.1.199]
114240101: elongation of very long chain fatty acids protein 4-like [K10249; EC 2.3.1.199]
114240149: elongation of very long chain fatty acids protein 7-like [K10249; EC 2.3.1.199]
114240665: elongation of very long chain fatty acids protein 4-like [K10249; EC 2.3.1.199]
114244054: elongation of very long chain fatty acids protein 4-like [K10249; EC 2.3.1.199]
114249331: elongation of very long chain fatty acids protein 2-like [K10249; EC 2.3.1.199]
114240115: elongation of very long chain fatty acids protein 7-like [K10250; EC 2.3.1.199]
sit (114240116): elongation of very long chain fatty acids protein AAEL008004-like [K10250; EC 2.3.1.199]
114240118: elongation of very long chain fatty acids protein AAEL008004-like [K10250; EC 2.3.1.199]
114240148: elongation of very long chain fatty acids protein 7-like isoform X1 [K10250; EC 2.3.1.199]
114240189: elongation of very long chain fatty acids protein 7-like [K10250; EC 2.3.1.199]
114241019: elongation of very long chain fatty acids protein AAEL008004-like [K10250; EC 2.3.1.199]
Elovl7 (114241022): elongation of very long chain fatty acids protein AAEL008004 [K10250; EC 2.3.1.199]
114247746: elongation of very long chain fatty acids protein AAEL008004-like [K10250; EC 2.3.1.199]
114242593: estradiol 17-beta-dehydrogenase 8 [K13370; EC 1.1.1.62, 1.1.1.239]

[Modules complete in this genome]
beta-Oxidation, acyl-CoA synthesis (M00086)
Fatty acid biosynthesis, initiation (M00082)
Fatty acid biosynthesis, elongation (M00083)
Fatty acid elongation in mitochondria (M00085)
beta-Oxidation (M00087)
beta-Oxidation, peroxisome, VLCFA (M00861)
